One subsystem of KBase model GCF_000177635.2, a genome-scale metabolic model of Desulfurispirillum indicum S5: 4 reactions and 3 genes.
The model file names no subsystems; reactions are grouped by the subsystem or pathway that their identifiers have in BiGG, VMH, KEGG or MetaCyc, so a group may be only a fragment of its pathway.

reaction | equation | compartment | EC | gene rule | PMID
ATP:D-fructose-6-phosphate 1-phosphotransferase | ATP + D-fructose-6-phosphate ⇌ ADP + H+ + D-fructose-1,6-bisphosphate | cytosol | 2.7.1.11 | SELIN_RS04420 | -
D-Fructose-1,6-bisphosphate 1-phosphohydrolase | H2O + D-fructose-1,6-bisphosphate → Phosphate + D-fructose-6-phosphate | cytosol | 3.1.3.11 | SELIN_RS09030 | -
D-fructose-1,6-bisphosphate D-glyceraldehyde-3-phosphate-lyase (glycerone-phosphate-forming) | D-fructose-1,6-bisphosphate ⇌ Glycerone-phosphate + Glyceraldehyde3-phosphate | cytosol | 4.1.2.13 | SELIN_RS03025 | -
D-Xylulose-5-phosphate:formaldehyde glycolaldehydetransferase | Glyceraldehyde3-phosphate + Glycerone → Formaldehyde + D-Xylulose5-phosphate | cytosol | 2.2.1.3 | - | -

Subsystem: Methane metabolism